Path2Models BMID000000140789: Glycerophospholipid metabolism
Organism: Cyanothece sp. (strain ATCC 51142)
14 reactions and 11 genes.
The model assigns no subsystems; reactions are grouped by the KEGG pathway of their KEGG reaction, so a group may be only a fragment of its pathway. Arrows are two-way because the pipeline did not curate directions.

- H2O + sn-glycero-3-phosphoethanolamine zwitterion ⇌ H(+) + ethanolamine + sn-glycerol 3-phosphate(2-) in the intracellular. sn-Glycero-3-phosphoethanolamine glycerophosphohydrolase (EC 3.1.4.2, 3.1.4.46), encoded by cce_3494 or cce_3521.
- CoA + 1-acyl-sn-glycerol 3-phosphate ⇌ acyl-CoA + sn-glycerol 3-phosphate(2-) in the intracellular. acyl-CoA:sn-glycerol-3-phosphate 1-O-acyltransferase (EC 2.3.1.15), encoded by cce_1585 or cce_3656.
- a 1,2-diacylglycerol-3-phosphate + CoA ⇌ 1-acyl-sn-glycerol 3-phosphate + acyl-CoA in the intracellular. acyl-CoA:1-acyl-sn-glycerol-3-phosphate 2-O-acyltransferase (EC 2.3.1.51), encoded by cce_1014.
- H(+) + NADH(2-) + glycerone phosphate ⇌ sn-glycerol 3-phosphate(2-) + NAD(+) in the intracellular. sn-Glycerol-3-phosphate:NAD+ 2-oxidoreductase (EC 1.1.1.261, 1.1.1.8, 1.1.1.94), encoded by cce_4760.
- H(+) + NADPH + glycerone phosphate ⇌ NADP(+) + sn-glycerol 3-phosphate(2-) in the intracellular. sn-Glycerol-3-phosphate:NADP+ 2-oxidoreductase (EC 1.1.1.261, 1.1.1.94), encoded by cce_4760.
- H(+) + sn-glycerol 3-phosphate(2-) + FAD ⇌ H(+) + FADH2 + glycerone phosphate in the intracellular. sn-Glycerol-3-phosphate:(acceptor) 2-oxidoreductase (EC 1.1.5.3, 1.1.99.5), encoded by cce_2610.
- H2O + L-alpha-glycerophosphocholine ⇌ H(+) + sn-glycerol 3-phosphate(2-) + choline in the intracellular. sn-Glycero-3-phosphocholine glycerophosphohydrolase (EC 3.1.4.2, 3.1.4.46), encoded by cce_3494 or cce_3521.
- H(+) + CMP + 3-(3-sn-phosphatidyl)-sn-glycerol 1-phosphate ⇌ a CDP-diacylglycerol + sn-glycerol 3-phosphate(2-) in the intracellular. CDP-diacylglycerol:sn-glycerol-3-phosphate 3-phosphatidyltransferase (EC 2.7.8.5), encoded by cce_1533.
- H(+) + diphosphate(3-) + a CDP-diacylglycerol ⇌ H(+) + a 1,2-diacylglycerol-3-phosphate + CTP(3-) in the intracellular. CTP:phosphatidate cytidyltransferase (EC 2.7.7.41), encoded by cce_4267.
- H(+) + a 1,2-diacylglycerol-3-phosphate + ADP ⇌ ATP + 1,2-diacyl-sn-glycerol in the intracellular. ATP:1,2-diacylglycerol 3-phosphotransferase (EC 2.7.1.107), encoded by cce_2888.
- 1,2-diacyl-sn-glycerol + phosphate ⇌ a 1,2-diacylglycerol-3-phosphate + H2O in the intracellular. 1,2-diacyl-sn-glycerol 3-phosphate phosphohydrolase (EC 3.1.3.4, 3.1.3.81), encoded by cce_2888.
- H(+) + a 1,2-diacylglycerol-3-phosphate + CDP ⇌ 1,2-diacyl-sn-glycerol + CTP(3-) in the intracellular. CTP:1,2-diacyl-sn-glycerol 3-phosphotransferase (EC 2.7.1.174), encoded by cce_2888.
- H(+) + CMP + a cardiolipin ⇌ a CDP-diacylglycerol + sn-glycerol 3-phosphate(2-) in the intracellular. CDP-diacylglycerol:phosphatidylglycerol 3-phosphatidyltransferase (EC 2.7.8.-, 2.7.8.5), encoded by cce_0180.
- alditol + a cardiolipin ⇌ 2 sn-glycerol 3-phosphate(2-) in the intracellular. R07390 (EC 2.7.8.-), encoded by cce_0180.

Genes: cce_1014, cce_1585, cce_3656, cce_2888, cce_3494, cce_3521, cce_4760, cce_2610, cce_4267, cce_1533, cce_0180